Cardiolipin Biosynthesis CL(8:0/24:0/25:0/25:0) (SMP0345197)

Organism: Mus musculus
Category: Metabolite Pathway / Metabolic

Summary:
Cardiolipin (CL) is an important component of the inner mitochondrial membrane where it constitutes about 20% of the total lipid composition. It is essential for the optimal function of numerous enzymes that are involved in mitochondrial energy metabolism (Wikipedia). Cardiolipin biosynthesis occurs mainly in the mitochondria, but there also exists an alternative synthesis route for CDP-diacylglycerol that takes place in the endoplasmic reticulum. This second route may supplement this pathway. All membrane-localized enzymes are coloured dark green in the image. First, dihydroxyacetone phosphate (or glycerone phosphate) from glycolysis is used by the cytosolic enzyme glycerol-3-phosphate dehydrogenase [NAD(+)] to synthesize sn-glycerol 3-phosphate. Second, the mitochondrial outer membrane enzyme glycerol-3-phosphate acyltransferase esterifies an acyl-group to the sn-1 position of sn-glycerol 3-phosphate to form 1-acyl-sn-glycerol 3-phosphate (lysophosphatidic acid or LPA). Third, the enzyme 1-acyl-sn-glycerol-3-phosphate acyltransferase converts LPA into phosphatidic acid (PA or 1,2-diacyl-sn-glycerol 3-phosphate) by esterifying an acyl-group to the sn-2 position of the glycerol backbone. PA is then transferred to the inner mitochondrial membrane to continue cardiolipin synthesis. Fourth, magnesium-dependent phosphatidate cytidylyltransferase catalyzes the conversion of PA into CDP-diacylglycerol. Fifth, CDP-diacylglycerol--glycerol-3-phosphate 3-phosphatidyltransferase synthesizes phosphatidylglycerophosphate (PGP). Sixth, phosphatidylglycerophosphatase and protein-tyrosine phosphatase dephosphorylates PGP to form phosphatidylglycerol (PG). Last, cardiolipin synthase catalyzes the synthesis of cardiolipin by transferring a phosphatidyl group from a second CDP-diacylglycerol to PG. It requires a divalent metal cation cofactor.

References:
PMID 3027100, PMID 3755721, PMID 3015943, PMID 1721057, PMID 16682971, PMID 16141072